Path2Models BMID000000142703: Tyrosine metabolism
Organism: Psychroflexus torquis (strain ATCC 700755 / ACAM 623)
16 reactions and 10 genes.
The model assigns no subsystems; reactions are grouped by the KEGG pathway of their KEGG reaction, so a group may be only a fragment of its pathway. Arrows are two-way because the pipeline did not curate directions.

reaction | equation | compartment | EC | gene rule | PMID
MNXR4909_i: Succinate-semialdehyde:NAD+ oxidoreductase | 2 H(+) + NADH(2-) + succinate(2-) ⇌ 4-oxobutanoate + H2O + NAD(+) | intracellular | 1.2.1.16, 1.2.1.24 | P700755_003411 or P700755_003475 | -
MNXR4910_i: Succinate-semialdehyde:NADP+ oxidoreductase | 2 H(+) + succinate(2-) + NADPH ⇌ 4-oxobutanoate + H2O + NADP(+) | intracellular | 1.2.1.16, 1.2.1.79 | P700755_003411 or P700755_003475 | -
MNXR59271_i: 4-hydroxy-2-oxo-heptandioate succinate semialdehyde-lyase (pyruvate-forming) | 4-oxobutanoate + pyruvate ⇌ 4-hydroxy-2-ketopimelate | intracellular | 4.1.2.-, 4.1.2.n4 | P700755_001635 | -
MNXR2959_i: Homogentisate:oxygen 1,2-oxidoreductase (decyclizing) | H(+) + 4-maleylacetoacetate ⇌ homogentisate + dioxygen | intracellular | 1.13.11.5 | P700755_002064 | -
MNXR120_i: 4-Hydroxyphenylpyruvate:oxygen oxidoreductase (hydroxylating,decarboxylating) | CO(2) + homogentisate ⇌ 3-(4-hydroxyphenyl)pyruvate + dioxygen | intracellular | 1.13.11.27 | P700755_002063 | -
MNXR32524_i: L-tyrosine:2-oxoglutarate aminotransferase | 2-oxoglutarate + L-tyrosine zwitterion ⇌ 3-(4-hydroxyphenyl)pyruvate + L-glutamate | intracellular | 2.6.1.1, 2.6.1.5, 2.6.1.57, 2.6.1.9 | P700755_000395 or P700755_002698 or P700755_003864 | -
MNXR14134_i: L-Tyrosine:oxygen oxidoreductase (deaminating) | H(+) + H2O + dioxygen + L-tyrosine zwitterion ⇌ H(+) + NH4(+) + 3-(4-hydroxyphenyl)pyruvate + hydrogen peroxide | intracellular | 1.4.3.2 | P700755_000395 or P700755_002698 or P700755_003864 | -
MNXR18726_i: L-tyrosine:pyruvate aminotransferase | pyruvate + L-tyrosine zwitterion ⇌ 3-(4-hydroxyphenyl)pyruvate + L-alanine zwitterion | intracellular | 2.6.1.58 | P700755_000395 or P700755_002698 or P700755_003864 | -
MNXR55694_i: L-Normetanephrine:oxygen oxidoreductase (deaminating) (copper-containing) | H2O + dioxygen + L-Normetanephrine ⇌ NH4(+) + 3-methoxy-4-hydroxyphenylglycolaldehyde + hydrogen peroxide | intracellular | 1.4.3.4 | P700755_003924 | -
MNXR56292_i: L-Metanephrine:oxygen oxidoreductase (deaminating) (flavin-containing) | H(+) + H2O + dioxygen + Metanephrine ⇌ H(+) + 3-methoxy-4-hydroxyphenylglycolaldehyde + hydrogen peroxide + methylammonium | intracellular | 1.4.3.4 | P700755_003924 | -
MNXR54917_i: 4-[(1R)-1-Hydroxy-2-(methylamino)ethyl]-1,2-benzenediol:oxygen oxidoreductase(deaminating)(flavin-containing) | H2O + R-adrenaline + dioxygen ⇌ 3,4-dihydroxymandelaldehyde + hydrogen peroxide + methylammonium | intracellular | 1.4.3.4 | P700755_003924 | -
MNXR54918_i: 4-[(1R)-2-Amino-1-hydroxyethyl]-1,2-benzenediol:oxygen oxidoreductase(deaminating)(flavin-containing) | H(+) + H2O + dioxygen + noradrenaline ⇌ H(+) + NH4(+) + 3,4-dihydroxymandelaldehyde + hydrogen peroxide | intracellular | 1.4.3.4 | P700755_003924 | -
MNXR222_i: 4-(2-Aminoethyl)-1,2-benzenediol:oxygen oxidoreductase(deaminating)(flavin-containing) | H2O + dopamine + dioxygen ⇌ 3,4-dihydroxyphenylacetaldehyde + NH4(+) + hydrogen peroxide | intracellular | 1.4.3.21, 1.4.3.4, 1.4.3.6, 1.4.9.2 | P700755_003924 | -
MNXR179_i: 3-Methoxytyramine:oxygen oxidoreductase (deaminating) (copper-containing) | H2O + 3-methoxytyramine + dioxygen ⇌ NH4(+) + hydrogen peroxide + (4-hydroxy-3-methoxyphenyl)acetaldehyde | intracellular | 1.4.3.4 | P700755_003924 | -
MNXR5174_i: Tyramine:oxygen oxidoreductase(deaminating)(flavin-containing) | H2O + dioxygen + tyramine ⇌ NH4(+) + hydrogen peroxide + (4-hydroxyphenyl)acetaldehyde | intracellular | 1.4.3.21, 1.4.3.22, 1.4.3.4, 1.4.3.6, 1.4.9.2 | P700755_003924 | -
MNXR2339_i: 4-fumarylacetoacetate fumarylhydrolase | H2O + 4-fumarylacetoacetate(2-) ⇌ H(+) + acetoacetate + fumarate(2-) | intracellular | 3.7.1.2 | P700755_000498 | -

Genes: P700755_002063, P700755_003411, P700755_003475, P700755_003924, P700755_002064, P700755_000395, P700755_002698, P700755_003864, P700755_001635, P700755_000498